EMBL GEMs Lactobacillus pobuzihii E100301 KCTC 13174: Reactions with no subsystem
Organism: Lactobacillus pobuzihii E100301 KCTC 13174
17 reactions and 10 genes.

1. 3 hydroxyacyl CoA dehydratase  3 hydroxydodecanoyl CoA
   (S)-3-Hydroxydodecanoyl-CoA <-> H2O + Trans Dodec 2 enoyl CoA  (cytosol)

2. NAD(P)H-flavin oxidoreductase, EC 1.5.1.39
   Reduced FMN + NADP+ -> FMN + H+ + NADPH  (cytosol)
   Genes: WP_017867564.1

3. Glutathione peroxidase
   Oxidized glutathione + 2 H2O <-> 2 Reduced glutathione + Hydrogen peroxide  (extracellular space)
   Genes: WP_017867428.1

4. 3 hydroxyacyl CoA dehydrogenase  acetoacetyl CoA
   Acetoacetyl-CoA + H+ + NADH <-> NAD+ + S 3 Hydroxybutyryl CoA  (cytosol)
   Genes: WP_017867532.1

5. 3 hydroxyacyl CoA dehydratase  3 hydroxybutanoyl CoA
   S 3 Hydroxybutyryl CoA <-> Crotonoyl-CoA + H2O  (cytosol)

6. HOPNTAL3, EC 4.1.3.39
   4-Hydroxy-2-oxopentanoate -> Acetaldehyde + Pyruvate  (cytosol)

7. 3-ketoacyl-CoA thiolase, EC 2.3.1.9
   3-Oxodecanoyl-CoA + CoA -> Acetyl-CoA + Octanoyl-CoA (n-C8:0CoA)  (cytosol)

8. Hydroxymethylglutaryl CoA synthase (ir), EC 2.3.3.10
   Acetoacetyl-CoA + Acetyl-CoA + H2O -> CoA + H+ + Hydroxymethylglutaryl CoA  (cytosol)
   Genes: WP_017868249.1

9. Hydroxymethylglutaryl CoA reductase (ir), EC 1.1.1.34
   2 H+ + 2 NADPH + Hydroxymethylglutaryl CoA -> CoA + 2 NADP+ + R Mevalonate  (cytosol)
   Genes: WP_017866878.1

10. Phosphoglycerate mutase, EC 5.4.2.12
   3-Phospho-D-glycerate <-> D-Glycerate 2-phosphate  (cytosol)
   Genes: WP_017868288.1

11. SCYSSL
   2 Reduced glutathione + S-Sulfo-L-cysteine <-> L-Cysteine + Oxidized glutathione + H+ + Sulfite  (cytosol)

12. O succinylhomoserine lyase  L cysteine
   L-Cysteine + O-Succinyl-L-homoserine -> H+ + Succinate + L Cystathionine  (cytosol)
   Genes: WP_017867626.1

13. Cystathionine g lyase
   H2O + L Cystathionine -> 2-Oxobutanoate + L-Cysteine + Ammonium  (cytosol)
   Genes: WP_017867591.1

14. Biomass reaction
   0.000215957 10-Formyltetrahydrofolate + 0.497466 L-Alanine + 0.000215957 S-Adenosyl-L-methionine + 0.286451 L-Arginine + 0.233442 L-Asparagine + 0.233442 L-Aspartate + 52.4155 ATP + 0.00504062 Calcium + 0.00504062 Chloride + 0.000557809 CoA + 9.68419e-05 Co2+ + 0.129292 CTP + 0.000686609 Cu2+ + 0.0886878 L-Cysteine + 0.0253397 DATP + 0.0261638 DCTP + 0.0261638 DGTP + 0.0253397 DTTP + 0.000215957 FAD + 0.00650293 Fe2+ + 0.00756142 Fe3+ + 0.254849 L-Glutamine + 0.254849 L-Glutamate + 0.59329 Glycine + 0.208303 GTP + 47.0666 H2O + 0.0917461 L-Histidine + 0.281354 L-Isoleucine + 0.189029 Potassium + 0.436303 L-Leucine + 0.332324 L-Lysine + 0.148832 L-Methionine + 0.00840103 Magnesium + 0.000215957 5,10-Methylenetetrahydrofolate + 0.000669178 Mn2+ + 9.68419e-05 Menaquinol 8 + 0.00177318 NAD+ + 0.000432883 NADP+ + 0.179414 L-Phenylalanine + 0.214074 L-Proline + 0.000215957 Pyridoxal 5'-phosphate + 0.000215957 Riboflavin + 0.208977 L-Serine + 0.004201 Sulfate + 0.000215957 5,6,7,8-Tetrahydrofolate + 0.000215957 Thiamine diphosphate + 0.245675 L-Threonine + 0.0550478 L-Tryptophan + 0.133541 L-Tyrosine + 0.0968419 Undecaprenyl-diphospho-N-acetylmuramoyl-(N-acetylglucosamine)-L-ala-D-glu-meso-2,6-diaminopimeloyl-D-ala-D-ala + 0.139553 UTP + 0.409798 L-Valine + 0.000330231 Zinc -> 52.2462 ADP + 52.2462 H+ + 52.242 Phosphate + 0.749462 Diphosphate  (cytosol)

15. Cystathionine b lyase
   H2O + L Cystathionine -> L-Homocysteine + Ammonium + Pyruvate  (cytosol)
   Genes: WP_017867627.1

16. Cystathionine b synthase
   L-Homocysteine + L-Serine -> H2O + L Cystathionine  (cytosol)
   Genes: WP_017867592.1

17. Sulfite reductase (ferredoxin dependent)
   8 H+ + Sulfite + 3 Ferredoxin (reduced form 4:2) -> 3 H2O + Hydrogen sulfide + 3 Ferredoxin (oxidized form 4:2)  (cytosol)

Genes: WP_017867591.1, WP_017867627.1, WP_017867592.1, WP_017867564.1, WP_017867428.1, WP_017867532.1, WP_017866878.1, WP_017868249.1, WP_017868288.1, WP_017867626.1